Transport, extracellular in Mus musculus (part 32 of 36)
Subsystem of Mus musculus (SchroederLabWSU/ecMMU1868-TPS), a genome-scale metabolic model of Mus musculus. It holds 6163 reactions and 291 genes.

5357. Transport of 1-Eicosatetraenoylglycerophosphocholine (Delta 8, 11, 14, 17), Sn1-Lpc (20:4)
   ATP [cytoplasm] + H2O [cytoplasm] + 1-Eicosatetraenoylglycerophosphocholine (Delta 8, 11, 14, 17), Sn1-Lpc (20:4) [cytoplasm] + 0.44936 prot_Q3TN75 [cytoplasm] => ADP [cytoplasm] + H+ [cytoplasm] + 1-Eicosatetraenoylglycerophosphocholine (Delta 8, 11, 14, 17), Sn1-Lpc (20:4) [extracellular] + Orthophosphate [cytoplasm]
   Genes: Abcb4

5358. Transport of 1-Eicosatetraenoylglycerophosphocholine (Delta 8, 11, 14, 17), Sn1-Lpc (20:4), Vescicular
   1-Eicosatetraenoylglycerophosphocholine (Delta 8, 11, 14, 17), Sn1-Lpc (20:4) [extracellular] => 1-Eicosatetraenoylglycerophosphocholine (Delta 8, 11, 14, 17), Sn1-Lpc (20:4) [cytoplasm]

5359. Transport of 1-Eicosatetraenoylglycerophosphocholine (Delta 8, 11, 14, 17), Sn1-Lpc (20:4)
   ATP [cytoplasm] + H2O [cytoplasm] + 1-Eicosatetraenoylglycerophosphocholine (Delta 8, 11, 14, 17), Sn1-Lpc (20:4) [cytoplasm] + 5.01557 prot_Q8BPY1 [cytoplasm] => ADP [cytoplasm] + H+ [cytoplasm] + 1-Eicosatetraenoylglycerophosphocholine (Delta 8, 11, 14, 17), Sn1-Lpc (20:4) [extracellular] + Orthophosphate [cytoplasm]
   Genes: Abca1

5360. Transport of 1-Eicosatetraenoylglycerophosphocholine (Delta 8, 11, 14, 17), Sn1-Lpc (20:4)
   ATP [cytoplasm] + H2O [cytoplasm] + 1-Eicosatetraenoylglycerophosphocholine (Delta 8, 11, 14, 17), Sn1-Lpc (20:4) [cytoplasm] + 0.216644 prot_A0A494B9Z8 [cytoplasm] => ADP [cytoplasm] + H+ [cytoplasm] + 1-Eicosatetraenoylglycerophosphocholine (Delta 8, 11, 14, 17), Sn1-Lpc (20:4) [extracellular] + Orthophosphate [cytoplasm]
   Genes: Atp8b1

5361. Transport of 1-Eicosatetraenoylglycerophosphocholine (Delta 8, 11, 14, 17), Sn1-Lpc (20:4)
   ATP [cytoplasm] + H2O [cytoplasm] + 1-Eicosatetraenoylglycerophosphocholine (Delta 8, 11, 14, 17), Sn1-Lpc (20:4) [cytoplasm] + 0.429053 prot_E9Q114 [cytoplasm] => ADP [cytoplasm] + H+ [cytoplasm] + 1-Eicosatetraenoylglycerophosphocholine (Delta 8, 11, 14, 17), Sn1-Lpc (20:4) [extracellular] + Orthophosphate [cytoplasm]
   Genes: Atp8b2

5362. Transport of 1-Eicosatetraenoylglycerophosphocholine (Delta 8, 11, 14, 17), Sn1-Lpc (20:4)
   ATP [cytoplasm] + H2O [cytoplasm] + 1-Eicosatetraenoylglycerophosphocholine (Delta 8, 11, 14, 17), Sn1-Lpc (20:4) [cytoplasm] + 0.486429 prot_A0A140LHF0 [cytoplasm] => ADP [cytoplasm] + H+ [cytoplasm] + 1-Eicosatetraenoylglycerophosphocholine (Delta 8, 11, 14, 17), Sn1-Lpc (20:4) [extracellular] + Orthophosphate [cytoplasm]
   Genes: Atp10a

5363. Transport of 1-Eicosapentenoylglycerophosphocholine (Delta 5, 8, 11, 14, 17), Sn1-Lpc (20:5)
   ATP [cytoplasm] + H2O [cytoplasm] + 1-Eicosapentenoylglycerophosphocholine (Delta 5, 8, 11, 14, 17), Sn1-Lpc (20:5) [cytoplasm] + 0.44936 prot_Q3TN75 [cytoplasm] => ADP [cytoplasm] + H+ [cytoplasm] + 1-Eicosapentenoylglycerophosphocholine (Delta 5, 8, 11, 14, 17), Sn1-Lpc (20:5) [extracellular] + Orthophosphate [cytoplasm]
   Genes: Abcb4

5364. Transport of 1-Eicosapentenoylglycerophosphocholine (Delta 5, 8, 11, 14, 17), Sn1-Lpc (20:5), Vescicular
   1-Eicosapentenoylglycerophosphocholine (Delta 5, 8, 11, 14, 17), Sn1-Lpc (20:5) [extracellular] => 1-Eicosapentenoylglycerophosphocholine (Delta 5, 8, 11, 14, 17), Sn1-Lpc (20:5) [cytoplasm]

5365. Transport of 1-Eicosapentenoylglycerophosphocholine (Delta 5, 8, 11, 14, 17), Sn1-Lpc (20:5)
   ATP [cytoplasm] + H2O [cytoplasm] + 1-Eicosapentenoylglycerophosphocholine (Delta 5, 8, 11, 14, 17), Sn1-Lpc (20:5) [cytoplasm] + 5.01557 prot_Q8BPY1 [cytoplasm] => ADP [cytoplasm] + H+ [cytoplasm] + 1-Eicosapentenoylglycerophosphocholine (Delta 5, 8, 11, 14, 17), Sn1-Lpc (20:5) [extracellular] + Orthophosphate [cytoplasm]
   Genes: Abca1

5366. Transport of 1-Eicosapentenoylglycerophosphocholine (Delta 5, 8, 11, 14, 17), Sn1-Lpc (20:5)
   ATP [cytoplasm] + H2O [cytoplasm] + 1-Eicosapentenoylglycerophosphocholine (Delta 5, 8, 11, 14, 17), Sn1-Lpc (20:5) [cytoplasm] + 0.216644 prot_A0A494B9Z8 [cytoplasm] => ADP [cytoplasm] + H+ [cytoplasm] + 1-Eicosapentenoylglycerophosphocholine (Delta 5, 8, 11, 14, 17), Sn1-Lpc (20:5) [extracellular] + Orthophosphate [cytoplasm]
   Genes: Atp8b1

5367. Transport of 1-Eicosapentenoylglycerophosphocholine (Delta 5, 8, 11, 14, 17), Sn1-Lpc (20:5)
   ATP [cytoplasm] + H2O [cytoplasm] + 1-Eicosapentenoylglycerophosphocholine (Delta 5, 8, 11, 14, 17), Sn1-Lpc (20:5) [cytoplasm] + 0.429053 prot_E9Q114 [cytoplasm] => ADP [cytoplasm] + H+ [cytoplasm] + 1-Eicosapentenoylglycerophosphocholine (Delta 5, 8, 11, 14, 17), Sn1-Lpc (20:5) [extracellular] + Orthophosphate [cytoplasm]
   Genes: Atp8b2

5368. Transport of 1-Eicosapentenoylglycerophosphocholine (Delta 5, 8, 11, 14, 17), Sn1-Lpc (20:5)
   ATP [cytoplasm] + H2O [cytoplasm] + 1-Eicosapentenoylglycerophosphocholine (Delta 5, 8, 11, 14, 17), Sn1-Lpc (20:5) [cytoplasm] + 0.486429 prot_A0A140LHF0 [cytoplasm] => ADP [cytoplasm] + H+ [cytoplasm] + 1-Eicosapentenoylglycerophosphocholine (Delta 5, 8, 11, 14, 17), Sn1-Lpc (20:5) [extracellular] + Orthophosphate [cytoplasm]
   Genes: Atp10a

5369. Transport of 1-Docosatetraenoylglycerophosphocholine (Delta 7, 10, 13, 16), Sn1-Lpc (22:4)
   ATP [cytoplasm] + H2O [cytoplasm] + 1-Docosatetraenoylglycerophosphocholine (Delta 7, 10, 13, 16), Sn1-Lpc (22:4) [cytoplasm] + 0.44936 prot_Q3TN75 [cytoplasm] => ADP [cytoplasm] + H+ [cytoplasm] + 1-Docosatetraenoylglycerophosphocholine (Delta 7, 10, 13, 16), Sn1-Lpc (22:4) [extracellular] + Orthophosphate [cytoplasm]
   Genes: Abcb4

5370. Transport of 1-Docosatetraenoylglycerophosphocholine (Delta 7, 10, 13, 16), Sn1-Lpc (22:4), Vescicular
   1-Docosatetraenoylglycerophosphocholine (Delta 7, 10, 13, 16), Sn1-Lpc (22:4) [extracellular] => 1-Docosatetraenoylglycerophosphocholine (Delta 7, 10, 13, 16), Sn1-Lpc (22:4) [cytoplasm]

5371. Transport of 1-Docosatetraenoylglycerophosphocholine (Delta 7, 10, 13, 16), Sn1-Lpc (22:4)
   ATP [cytoplasm] + H2O [cytoplasm] + 1-Docosatetraenoylglycerophosphocholine (Delta 7, 10, 13, 16), Sn1-Lpc (22:4) [cytoplasm] + 5.01557 prot_Q8BPY1 [cytoplasm] => ADP [cytoplasm] + H+ [cytoplasm] + 1-Docosatetraenoylglycerophosphocholine (Delta 7, 10, 13, 16), Sn1-Lpc (22:4) [extracellular] + Orthophosphate [cytoplasm]
   Genes: Abca1

5372. Transport of 1-Docosatetraenoylglycerophosphocholine (Delta 7, 10, 13, 16), Sn1-Lpc (22:4)
   ATP [cytoplasm] + H2O [cytoplasm] + 1-Docosatetraenoylglycerophosphocholine (Delta 7, 10, 13, 16), Sn1-Lpc (22:4) [cytoplasm] + 0.216644 prot_A0A494B9Z8 [cytoplasm] => ADP [cytoplasm] + H+ [cytoplasm] + 1-Docosatetraenoylglycerophosphocholine (Delta 7, 10, 13, 16), Sn1-Lpc (22:4) [extracellular] + Orthophosphate [cytoplasm]
   Genes: Atp8b1

5373. Transport of 1-Docosatetraenoylglycerophosphocholine (Delta 7, 10, 13, 16), Sn1-Lpc (22:4)
   ATP [cytoplasm] + H2O [cytoplasm] + 1-Docosatetraenoylglycerophosphocholine (Delta 7, 10, 13, 16), Sn1-Lpc (22:4) [cytoplasm] + 0.429053 prot_E9Q114 [cytoplasm] => ADP [cytoplasm] + H+ [cytoplasm] + 1-Docosatetraenoylglycerophosphocholine (Delta 7, 10, 13, 16), Sn1-Lpc (22:4) [extracellular] + Orthophosphate [cytoplasm]
   Genes: Atp8b2

5374. Transport of 1-Docosatetraenoylglycerophosphocholine (Delta 7, 10, 13, 16), Sn1-Lpc (22:4)
   ATP [cytoplasm] + H2O [cytoplasm] + 1-Docosatetraenoylglycerophosphocholine (Delta 7, 10, 13, 16), Sn1-Lpc (22:4) [cytoplasm] + 0.486429 prot_A0A140LHF0 [cytoplasm] => ADP [cytoplasm] + H+ [cytoplasm] + 1-Docosatetraenoylglycerophosphocholine (Delta 7, 10, 13, 16), Sn1-Lpc (22:4) [extracellular] + Orthophosphate [cytoplasm]
   Genes: Atp10a

5375. Transport of 1-Docosapentenoylglycerophosphocholine (Delta 4, 7, 10, 13, 16), Sn1-Lpc (22:5)-W6
   ATP [cytoplasm] + H2O [cytoplasm] + 1-Docosapentenoylglycerophosphocholine (Delta 4, 7, 10, 13, 16), Sn1-Lpc (22:5)-W6 [cytoplasm] + 0.44936 prot_Q3TN75 [cytoplasm] => ADP [cytoplasm] + H+ [cytoplasm] + 1-Docosapentenoylglycerophosphocholine (Delta 4, 7, 10, 13, 16), Sn1-Lpc (22:5)-W6 [extracellular] + Orthophosphate [cytoplasm]
   Genes: Abcb4

5376. Transport of 1-Docosapentenoylglycerophosphocholine (Delta 4, 7, 10, 13, 16), Sn1-Lpc (22:5)-W6, Vescicular
   1-Docosapentenoylglycerophosphocholine (Delta 4, 7, 10, 13, 16), Sn1-Lpc (22:5)-W6 [extracellular] => 1-Docosapentenoylglycerophosphocholine (Delta 4, 7, 10, 13, 16), Sn1-Lpc (22:5)-W6 [cytoplasm]

5377. Transport of 1-Docosapentenoylglycerophosphocholine (Delta 4, 7, 10, 13, 16), Sn1-Lpc (22:5)-W6
   ATP [cytoplasm] + H2O [cytoplasm] + 1-Docosapentenoylglycerophosphocholine (Delta 4, 7, 10, 13, 16), Sn1-Lpc (22:5)-W6 [cytoplasm] + 5.01557 prot_Q8BPY1 [cytoplasm] => ADP [cytoplasm] + H+ [cytoplasm] + 1-Docosapentenoylglycerophosphocholine (Delta 4, 7, 10, 13, 16), Sn1-Lpc (22:5)-W6 [extracellular] + Orthophosphate [cytoplasm]
   Genes: Abca1

5378. Transport of 1-Docosapentenoylglycerophosphocholine (Delta 4, 7, 10, 13, 16), Sn1-Lpc (22:5)-W6
   ATP [cytoplasm] + H2O [cytoplasm] + 1-Docosapentenoylglycerophosphocholine (Delta 4, 7, 10, 13, 16), Sn1-Lpc (22:5)-W6 [cytoplasm] + 0.216644 prot_A0A494B9Z8 [cytoplasm] => ADP [cytoplasm] + H+ [cytoplasm] + 1-Docosapentenoylglycerophosphocholine (Delta 4, 7, 10, 13, 16), Sn1-Lpc (22:5)-W6 [extracellular] + Orthophosphate [cytoplasm]
   Genes: Atp8b1

5379. Transport of 1-Docosapentenoylglycerophosphocholine (Delta 4, 7, 10, 13, 16), Sn1-Lpc (22:5)-W6
   ATP [cytoplasm] + H2O [cytoplasm] + 1-Docosapentenoylglycerophosphocholine (Delta 4, 7, 10, 13, 16), Sn1-Lpc (22:5)-W6 [cytoplasm] + 0.429053 prot_E9Q114 [cytoplasm] => ADP [cytoplasm] + H+ [cytoplasm] + 1-Docosapentenoylglycerophosphocholine (Delta 4, 7, 10, 13, 16), Sn1-Lpc (22:5)-W6 [extracellular] + Orthophosphate [cytoplasm]
   Genes: Atp8b2

5380. Transport of 1-Docosapentenoylglycerophosphocholine (Delta 4, 7, 10, 13, 16), Sn1-Lpc (22:5)-W6
   ATP [cytoplasm] + H2O [cytoplasm] + 1-Docosapentenoylglycerophosphocholine (Delta 4, 7, 10, 13, 16), Sn1-Lpc (22:5)-W6 [cytoplasm] + 0.486429 prot_A0A140LHF0 [cytoplasm] => ADP [cytoplasm] + H+ [cytoplasm] + 1-Docosapentenoylglycerophosphocholine (Delta 4, 7, 10, 13, 16), Sn1-Lpc (22:5)-W6 [extracellular] + Orthophosphate [cytoplasm]
   Genes: Atp10a

5381. Transport of 1-Docosapentenoylglycerophosphocholine (Delta 7, 10, 13, 16, 19), Sn1-Lpc (22:5)-W3
   ATP [cytoplasm] + H2O [cytoplasm] + 1-Docosapentenoylglycerophosphocholine (Delta 7, 10, 13, 16, 19), Sn1-Lpc (22:5)-W3 [cytoplasm] + 0.44936 prot_Q3TN75 [cytoplasm] => ADP [cytoplasm] + H+ [cytoplasm] + 1-Docosapentenoylglycerophosphocholine (Delta 7, 10, 13, 16, 19), Sn1-Lpc (22:5)-W3 [extracellular] + Orthophosphate [cytoplasm]
   Genes: Abcb4

5382. Transport of 1-Docosapentenoylglycerophosphocholine (Delta 7, 10, 13, 16, 19), Sn1-Lpc (22:5)-W3, Vescicular
   1-Docosapentenoylglycerophosphocholine (Delta 7, 10, 13, 16, 19), Sn1-Lpc (22:5)-W3 [extracellular] => 1-Docosapentenoylglycerophosphocholine (Delta 7, 10, 13, 16, 19), Sn1-Lpc (22:5)-W3 [cytoplasm]

5383. Transport of 1-Docosapentenoylglycerophosphocholine (Delta 7, 10, 13, 16, 19), Sn1-Lpc (22:5)-W3
   ATP [cytoplasm] + H2O [cytoplasm] + 1-Docosapentenoylglycerophosphocholine (Delta 7, 10, 13, 16, 19), Sn1-Lpc (22:5)-W3 [cytoplasm] + 5.01557 prot_Q8BPY1 [cytoplasm] => ADP [cytoplasm] + H+ [cytoplasm] + 1-Docosapentenoylglycerophosphocholine (Delta 7, 10, 13, 16, 19), Sn1-Lpc (22:5)-W3 [extracellular] + Orthophosphate [cytoplasm]
   Genes: Abca1

5384. Transport of 1-Docosapentenoylglycerophosphocholine (Delta 7, 10, 13, 16, 19), Sn1-Lpc (22:5)-W3
   ATP [cytoplasm] + H2O [cytoplasm] + 1-Docosapentenoylglycerophosphocholine (Delta 7, 10, 13, 16, 19), Sn1-Lpc (22:5)-W3 [cytoplasm] + 0.216644 prot_A0A494B9Z8 [cytoplasm] => ADP [cytoplasm] + H+ [cytoplasm] + 1-Docosapentenoylglycerophosphocholine (Delta 7, 10, 13, 16, 19), Sn1-Lpc (22:5)-W3 [extracellular] + Orthophosphate [cytoplasm]
   Genes: Atp8b1

5385. Transport of 1-Docosapentenoylglycerophosphocholine (Delta 7, 10, 13, 16, 19), Sn1-Lpc (22:5)-W3
   ATP [cytoplasm] + H2O [cytoplasm] + 1-Docosapentenoylglycerophosphocholine (Delta 7, 10, 13, 16, 19), Sn1-Lpc (22:5)-W3 [cytoplasm] + 0.429053 prot_E9Q114 [cytoplasm] => ADP [cytoplasm] + H+ [cytoplasm] + 1-Docosapentenoylglycerophosphocholine (Delta 7, 10, 13, 16, 19), Sn1-Lpc (22:5)-W3 [extracellular] + Orthophosphate [cytoplasm]
   Genes: Atp8b2

5386. Transport of 1-Docosapentenoylglycerophosphocholine (Delta 7, 10, 13, 16, 19), Sn1-Lpc (22:5)-W3
   ATP [cytoplasm] + H2O [cytoplasm] + 1-Docosapentenoylglycerophosphocholine (Delta 7, 10, 13, 16, 19), Sn1-Lpc (22:5)-W3 [cytoplasm] + 0.486429 prot_A0A140LHF0 [cytoplasm] => ADP [cytoplasm] + H+ [cytoplasm] + 1-Docosapentenoylglycerophosphocholine (Delta 7, 10, 13, 16, 19), Sn1-Lpc (22:5)-W3 [extracellular] + Orthophosphate [cytoplasm]
   Genes: Atp10a

5387. Transport of Lysopc A C26:1 (Delta 5)
   Lysopc A C26:1 (Delta 5) [extracellular] => Lysopc A C26:1 (Delta 5) [cytoplasm]

5388. Transport of Lysopc A C26:1 (Delta 5) (reversible)
   Lysopc A C26:1 (Delta 5) [cytoplasm] => Lysopc A C26:1 (Delta 5) [extracellular]

5389. Transport of 1-Lignocericylglycerophosphocholine (24:0), Lysopc A C24
   ATP [cytoplasm] + H2O [cytoplasm] + 1-Lignocericylglycerophosphocholine (24:0), Lysopc A C24 [cytoplasm] + 0.44936 prot_Q3TN75 [cytoplasm] => ADP [cytoplasm] + H+ [cytoplasm] + 1-Lignocericylglycerophosphocholine (24:0), Lysopc A C24 [extracellular] + Orthophosphate [cytoplasm]
   Genes: Abcb4

5390. Transport of 1-Lignocericylglycerophosphocholine (24:0), Lysopc A C24, Vescicular
   1-Lignocericylglycerophosphocholine (24:0), Lysopc A C24 [extracellular] => 1-Lignocericylglycerophosphocholine (24:0), Lysopc A C24 [cytoplasm]

5391. Transport of 1-Lignocericylglycerophosphocholine (24:0), Lysopc A C24
   ATP [cytoplasm] + H2O [cytoplasm] + 1-Lignocericylglycerophosphocholine (24:0), Lysopc A C24 [cytoplasm] + 5.01557 prot_Q8BPY1 [cytoplasm] => ADP [cytoplasm] + H+ [cytoplasm] + 1-Lignocericylglycerophosphocholine (24:0), Lysopc A C24 [extracellular] + Orthophosphate [cytoplasm]
   Genes: Abca1

5392. Transport of 1-Lignocericylglycerophosphocholine (24:0), Lysopc A C24
   ATP [cytoplasm] + H2O [cytoplasm] + 1-Lignocericylglycerophosphocholine (24:0), Lysopc A C24 [cytoplasm] + 0.216644 prot_A0A494B9Z8 [cytoplasm] => ADP [cytoplasm] + H+ [cytoplasm] + 1-Lignocericylglycerophosphocholine (24:0), Lysopc A C24 [extracellular] + Orthophosphate [cytoplasm]
   Genes: Atp8b1

5393. Transport of 1-Lignocericylglycerophosphocholine (24:0), Lysopc A C24
   ATP [cytoplasm] + H2O [cytoplasm] + 1-Lignocericylglycerophosphocholine (24:0), Lysopc A C24 [cytoplasm] + 0.429053 prot_E9Q114 [cytoplasm] => ADP [cytoplasm] + H+ [cytoplasm] + 1-Lignocericylglycerophosphocholine (24:0), Lysopc A C24 [extracellular] + Orthophosphate [cytoplasm]
   Genes: Atp8b2

5394. Transport of 1-Lignocericylglycerophosphocholine (24:0), Lysopc A C24
   ATP [cytoplasm] + H2O [cytoplasm] + 1-Lignocericylglycerophosphocholine (24:0), Lysopc A C24 [cytoplasm] + 0.486429 prot_A0A140LHF0 [cytoplasm] => ADP [cytoplasm] + H+ [cytoplasm] + 1-Lignocericylglycerophosphocholine (24:0), Lysopc A C24 [extracellular] + Orthophosphate [cytoplasm]
   Genes: Atp10a

5395. Transport of Lysopc A C28:1 (Delta 5)
   Lysopc A C28:1 (Delta 5) [extracellular] => Lysopc A C28:1 (Delta 5) [cytoplasm]

5396. Transport of Lysopc A C28:1 (Delta 5) (reversible)
   Lysopc A C28:1 (Delta 5) [cytoplasm] => Lysopc A C28:1 (Delta 5) [extracellular]

5397. Transport of Lysopc A C28:0
   Lysopc A C28:0 [extracellular] => Lysopc A C28:0 [cytoplasm]

5398. Transport of Lysopc A C28:0 (reversible)
   Lysopc A C28:0 [cytoplasm] => Lysopc A C28:0 [extracellular]

5399. Transport of 1-Oleoylglycerophosphocholine (Delta 9)
   ATP [cytoplasm] + H2O [cytoplasm] + 1-Oleoylglycerophosphocholine (Delta 9) [cytoplasm] + 0.44936 prot_Q3TN75 [cytoplasm] => ADP [cytoplasm] + H+ [cytoplasm] + 1-Oleoylglycerophosphocholine (Delta 9) [extracellular] + Orthophosphate [cytoplasm]
   Genes: Abcb4

5400. Transport of 1-Oleoylglycerophosphocholine (Delta 9), Vescicular
   1-Oleoylglycerophosphocholine (Delta 9) [extracellular] => 1-Oleoylglycerophosphocholine (Delta 9) [cytoplasm]

5401. Transport of 1-Oleoylglycerophosphocholine (Delta 9)
   ATP [cytoplasm] + H2O [cytoplasm] + 1-Oleoylglycerophosphocholine (Delta 9) [cytoplasm] + 5.01557 prot_Q8BPY1 [cytoplasm] => ADP [cytoplasm] + H+ [cytoplasm] + 1-Oleoylglycerophosphocholine (Delta 9) [extracellular] + Orthophosphate [cytoplasm]
   Genes: Abca1

5402. Transport of 1-Oleoylglycerophosphocholine (Delta 9)
   ATP [cytoplasm] + H2O [cytoplasm] + 1-Oleoylglycerophosphocholine (Delta 9) [cytoplasm] + 0.216644 prot_A0A494B9Z8 [cytoplasm] => ADP [cytoplasm] + H+ [cytoplasm] + 1-Oleoylglycerophosphocholine (Delta 9) [extracellular] + Orthophosphate [cytoplasm]
   Genes: Atp8b1

5403. Transport of 1-Oleoylglycerophosphocholine (Delta 9)
   ATP [cytoplasm] + H2O [cytoplasm] + 1-Oleoylglycerophosphocholine (Delta 9) [cytoplasm] + 0.429053 prot_E9Q114 [cytoplasm] => ADP [cytoplasm] + H+ [cytoplasm] + 1-Oleoylglycerophosphocholine (Delta 9) [extracellular] + Orthophosphate [cytoplasm]
   Genes: Atp8b2

5404. Transport of 1-Oleoylglycerophosphocholine (Delta 9)
   ATP [cytoplasm] + H2O [cytoplasm] + 1-Oleoylglycerophosphocholine (Delta 9) [cytoplasm] + 0.486429 prot_A0A140LHF0 [cytoplasm] => ADP [cytoplasm] + H+ [cytoplasm] + 1-Oleoylglycerophosphocholine (Delta 9) [extracellular] + Orthophosphate [cytoplasm]
   Genes: Atp10a

5405. Transport of 1-Palmitoleoylglycerophosphocholine (Delta 9)
   ATP [cytoplasm] + H2O [cytoplasm] + 1-Palmitoleoylglycerophosphocholine (Delta 9) [cytoplasm] + 0.44936 prot_Q3TN75 [cytoplasm] => ADP [cytoplasm] + H+ [cytoplasm] + 1-Palmitoleoylglycerophosphocholine (Delta 9) [extracellular] + Orthophosphate [cytoplasm]
   Genes: Abcb4

5406. Transport of 1-Palmitoleoylglycerophosphocholine (Delta 9), Vescicular
   1-Palmitoleoylglycerophosphocholine (Delta 9) [extracellular] => 1-Palmitoleoylglycerophosphocholine (Delta 9) [cytoplasm]

5407. Transport of 1-Palmitoleoylglycerophosphocholine (Delta 9)
   ATP [cytoplasm] + H2O [cytoplasm] + 1-Palmitoleoylglycerophosphocholine (Delta 9) [cytoplasm] + 5.01557 prot_Q8BPY1 [cytoplasm] => ADP [cytoplasm] + H+ [cytoplasm] + 1-Palmitoleoylglycerophosphocholine (Delta 9) [extracellular] + Orthophosphate [cytoplasm]
   Genes: Abca1

5408. Transport of 1-Palmitoleoylglycerophosphocholine (Delta 9)
   ATP [cytoplasm] + H2O [cytoplasm] + 1-Palmitoleoylglycerophosphocholine (Delta 9) [cytoplasm] + 0.216644 prot_A0A494B9Z8 [cytoplasm] => ADP [cytoplasm] + H+ [cytoplasm] + 1-Palmitoleoylglycerophosphocholine (Delta 9) [extracellular] + Orthophosphate [cytoplasm]
   Genes: Atp8b1

5409. Transport of 1-Palmitoleoylglycerophosphocholine (Delta 9)
   ATP [cytoplasm] + H2O [cytoplasm] + 1-Palmitoleoylglycerophosphocholine (Delta 9) [cytoplasm] + 0.429053 prot_E9Q114 [cytoplasm] => ADP [cytoplasm] + H+ [cytoplasm] + 1-Palmitoleoylglycerophosphocholine (Delta 9) [extracellular] + Orthophosphate [cytoplasm]
   Genes: Atp8b2

5410. Transport of 1-Palmitoleoylglycerophosphocholine (Delta 9)
   ATP [cytoplasm] + H2O [cytoplasm] + 1-Palmitoleoylglycerophosphocholine (Delta 9) [cytoplasm] + 0.486429 prot_A0A140LHF0 [cytoplasm] => ADP [cytoplasm] + H+ [cytoplasm] + 1-Palmitoleoylglycerophosphocholine (Delta 9) [extracellular] + Orthophosphate [cytoplasm]
   Genes: Atp10a

5411. Transport of 1-Stearoylglycerophosphocholine
   ATP [cytoplasm] + H2O [cytoplasm] + 1-Stearoylglycerophosphocholine [cytoplasm] + 5.15799 prot_Q3TN75 [cytoplasm] => ADP [cytoplasm] + H+ [cytoplasm] + 1-Stearoylglycerophosphocholine [extracellular] + Orthophosphate [cytoplasm]
   Genes: Abcb4

5412. Transport of 1-Stearoylglycerophosphocholine, Vescicular
   1-Stearoylglycerophosphocholine [extracellular] => 1-Stearoylglycerophosphocholine [cytoplasm]

5413. Transport of 1-Stearoylglycerophosphocholine
   ATP [cytoplasm] + H2O [cytoplasm] + 1-Stearoylglycerophosphocholine [cytoplasm] + 40.723 prot_Q8BPY1 [cytoplasm] => ADP [cytoplasm] + H+ [cytoplasm] + 1-Stearoylglycerophosphocholine [extracellular] + Orthophosphate [cytoplasm]
   Genes: Abca1

5414. Transport of 1-Stearoylglycerophosphocholine
   ATP [cytoplasm] + H2O [cytoplasm] + 1-Stearoylglycerophosphocholine [cytoplasm] + 0.361163 prot_A0A494B9Z8 [cytoplasm] => ADP [cytoplasm] + H+ [cytoplasm] + 1-Stearoylglycerophosphocholine [extracellular] + Orthophosphate [cytoplasm]
   Genes: Atp8b1

5415. Transport of 1-Stearoylglycerophosphocholine
   ATP [cytoplasm] + H2O [cytoplasm] + 1-Stearoylglycerophosphocholine [cytoplasm] + 0.0314695 prot_E9Q114 [cytoplasm] => ADP [cytoplasm] + H+ [cytoplasm] + 1-Stearoylglycerophosphocholine [extracellular] + Orthophosphate [cytoplasm]
   Genes: Atp8b2

5416. Transport of 1-Stearoylglycerophosphocholine
   ATP [cytoplasm] + H2O [cytoplasm] + 1-Stearoylglycerophosphocholine [cytoplasm] + 31.0854 prot_A0A140LHF0 [cytoplasm] => ADP [cytoplasm] + H+ [cytoplasm] + 1-Stearoylglycerophosphocholine [extracellular] + Orthophosphate [cytoplasm]
   Genes: Atp10a

5417. Transport of Erythro-5-Hydroxy-L-Lysinium, Diffusion
   Erythro-5-Hydroxy-L-Lysine [cytoplasm] => Erythro-5-Hydroxy-L-Lysine [extracellular]

5418. Transport of Erythro-5-Hydroxy-L-Lysinium, Diffusion (reversible)
   Erythro-5-Hydroxy-L-Lysine [extracellular] => Erythro-5-Hydroxy-L-Lysine [cytoplasm]

5419. Transport of Creatine Phosphate, Extracellular (Assumed Diffusion)
   Phosphocreatine [cytoplasm] => Phosphocreatine [extracellular]

5420. Transport of Creatine Phosphate, Extracellular (Assumed Diffusion) (reversible)
   Phosphocreatine [extracellular] => Phosphocreatine [cytoplasm]

5421. Transport of 1-Didecanoylglycerophosphoethanolamine (C12:0 Pe)
   ATP [cytoplasm] + H2O [cytoplasm] + 1-Didecanoylglycerophosphoethanolamine (C12:0 Pe) [cytoplasm] + 133.885 prot_D6RII8 [cytoplasm] => ADP [cytoplasm] + H+ [cytoplasm] + 1-Didecanoylglycerophosphoethanolamine (C12:0 Pe) [extracellular] + Orthophosphate [cytoplasm]
   Genes: Atp11a

5422. Transport of 1-Didecanoylglycerophosphoethanolamine (C12:0 Pe), Vescicular
   1-Didecanoylglycerophosphoethanolamine (C12:0 Pe) [extracellular] => 1-Didecanoylglycerophosphoethanolamine (C12:0 Pe) [cytoplasm]

5423. Transport of 1-Didecanoylglycerophosphoethanolamine (C12:0 Pe)
   ATP [cytoplasm] + H2O [cytoplasm] + 1-Didecanoylglycerophosphoethanolamine (C12:0 Pe) [cytoplasm] + 514.533 prot_E9QKK8 [cytoplasm] => ADP [cytoplasm] + H+ [cytoplasm] + 1-Didecanoylglycerophosphoethanolamine (C12:0 Pe) [extracellular] + Orthophosphate [cytoplasm]
   Genes: Atp11c

5424. Transport of 1-Myristoylglycerophosphoethanolamine (C14:0 Pe)
   ATP [cytoplasm] + H2O [cytoplasm] + 1-Myristoylglycerophosphoethanolamine (C14:0 Pe) [cytoplasm] + 133.885 prot_D6RII8 [cytoplasm] => ADP [cytoplasm] + H+ [cytoplasm] + 1-Myristoylglycerophosphoethanolamine (C14:0 Pe) [extracellular] + Orthophosphate [cytoplasm]
   Genes: Atp11a

5425. Transport of 1-Myristoylglycerophosphoethanolamine (C14:0 Pe), Vescicular
   1-Myristoylglycerophosphoethanolamine (C14:0 Pe) [extracellular] => 1-Myristoylglycerophosphoethanolamine (C14:0 Pe) [cytoplasm]

5426. Transport of 1-Myristoylglycerophosphoethanolamine (C14:0 Pe)
   ATP [cytoplasm] + H2O [cytoplasm] + 1-Myristoylglycerophosphoethanolamine (C14:0 Pe) [cytoplasm] + 514.533 prot_E9QKK8 [cytoplasm] => ADP [cytoplasm] + H+ [cytoplasm] + 1-Myristoylglycerophosphoethanolamine (C14:0 Pe) [extracellular] + Orthophosphate [cytoplasm]
   Genes: Atp11c

5427. Transport of 1-Pentadecanoylglycerophosphoethanolamine (C15:0 Pe)
   ATP [cytoplasm] + H2O [cytoplasm] + 1-Pentadecanoylglycerophosphoethanolamine (C15:0 Pe) [cytoplasm] + 133.885 prot_D6RII8 [cytoplasm] => ADP [cytoplasm] + H+ [cytoplasm] + 1-Pentadecanoylglycerophosphoethanolamine (C15:0 Pe) [extracellular] + Orthophosphate [cytoplasm]
   Genes: Atp11a

5428. Transport of 1-Pentadecanoylglycerophosphoethanolamine (C15:0 Pe), Vescicular
   1-Pentadecanoylglycerophosphoethanolamine (C15:0 Pe) [extracellular] => 1-Pentadecanoylglycerophosphoethanolamine (C15:0 Pe) [cytoplasm]

5429. Transport of 1-Pentadecanoylglycerophosphoethanolamine (C15:0 Pe)
   ATP [cytoplasm] + H2O [cytoplasm] + 1-Pentadecanoylglycerophosphoethanolamine (C15:0 Pe) [cytoplasm] + 514.533 prot_E9QKK8 [cytoplasm] => ADP [cytoplasm] + H+ [cytoplasm] + 1-Pentadecanoylglycerophosphoethanolamine (C15:0 Pe) [extracellular] + Orthophosphate [cytoplasm]
   Genes: Atp11c

5430. Transport of 1-Hexadecenoylglycerophosphoethanolamine (C16:1 Pe, Delta 9)
   ATP [cytoplasm] + H2O [cytoplasm] + 1-Hexadecenoylglycerophosphoethanolamine (C16:1 Pe, Delta 9) [cytoplasm] + 133.885 prot_D6RII8 [cytoplasm] => ADP [cytoplasm] + H+ [cytoplasm] + 1-Hexadecenoylglycerophosphoethanolamine (C16:1 Pe, Delta 9) [extracellular] + Orthophosphate [cytoplasm]
   Genes: Atp11a

5431. Transport of 1-Hexadecenoylglycerophosphoethanolamine (C16:1 Pe, Delta 9), Vescicular
   1-Hexadecenoylglycerophosphoethanolamine (C16:1 Pe, Delta 9) [extracellular] => 1-Hexadecenoylglycerophosphoethanolamine (C16:1 Pe, Delta 9) [cytoplasm]

5432. Transport of 1-Hexadecenoylglycerophosphoethanolamine (C16:1 Pe, Delta 9)
   ATP [cytoplasm] + H2O [cytoplasm] + 1-Hexadecenoylglycerophosphoethanolamine (C16:1 Pe, Delta 9) [cytoplasm] + 514.533 prot_E9QKK8 [cytoplasm] => ADP [cytoplasm] + H+ [cytoplasm] + 1-Hexadecenoylglycerophosphoethanolamine (C16:1 Pe, Delta 9) [extracellular] + Orthophosphate [cytoplasm]
   Genes: Atp11c

5433. Transport of 1-Heptadecanoylglycerophosphoethanolamine (C17:0 Pe)
   ATP [cytoplasm] + H2O [cytoplasm] + 1-Heptadecanoylglycerophosphoethanolamine (C17:0 Pe) [cytoplasm] + 133.885 prot_D6RII8 [cytoplasm] => ADP [cytoplasm] + H+ [cytoplasm] + 1-Heptadecanoylglycerophosphoethanolamine (C17:0 Pe) [extracellular] + Orthophosphate [cytoplasm]
   Genes: Atp11a

5434. Transport of 1-Heptadecanoylglycerophosphoethanolamine (C17:0 Pe), Vescicular
   1-Heptadecanoylglycerophosphoethanolamine (C17:0 Pe) [extracellular] => 1-Heptadecanoylglycerophosphoethanolamine (C17:0 Pe) [cytoplasm]

5435. Transport of 1-Heptadecanoylglycerophosphoethanolamine (C17:0 Pe)
   ATP [cytoplasm] + H2O [cytoplasm] + 1-Heptadecanoylglycerophosphoethanolamine (C17:0 Pe) [cytoplasm] + 514.533 prot_E9QKK8 [cytoplasm] => ADP [cytoplasm] + H+ [cytoplasm] + 1-Heptadecanoylglycerophosphoethanolamine (C17:0 Pe) [extracellular] + Orthophosphate [cytoplasm]
   Genes: Atp11c

5436. 1-Eicosatrienoylglycerophosphoethanolamine (Delta 11, 14, 17), Lpe (20:3)
   ATP [cytoplasm] + H2O [cytoplasm] + 1-Eicosatrienoylglycerophosphoethanolamine (Delta 11, 14, 17), Lpe (20:3) [cytoplasm] + 133.885 prot_D6RII8 [cytoplasm] => ADP [cytoplasm] + H+ [cytoplasm] + 1-Eicosatrienoylglycerophosphoethanolamine (Delta 11, 14, 17), Lpe (20:3) [extracellular] + Orthophosphate [cytoplasm]
   Genes: Atp11a

5437. 1-Eicosatrienoylglycerophosphoethanolamine (Delta 11, 14, 17), Lpe (20:3), Vescicular
   1-Eicosatrienoylglycerophosphoethanolamine (Delta 11, 14, 17), Lpe (20:3) [extracellular] => 1-Eicosatrienoylglycerophosphoethanolamine (Delta 11, 14, 17), Lpe (20:3) [cytoplasm]

5438. 1-Eicosatrienoylglycerophosphoethanolamine (Delta 11, 14, 17), Lpe (20:3)
   ATP [cytoplasm] + H2O [cytoplasm] + 1-Eicosatrienoylglycerophosphoethanolamine (Delta 11, 14, 17), Lpe (20:3) [cytoplasm] + 514.533 prot_E9QKK8 [cytoplasm] => ADP [cytoplasm] + H+ [cytoplasm] + 1-Eicosatrienoylglycerophosphoethanolamine (Delta 11, 14, 17), Lpe (20:3) [extracellular] + Orthophosphate [cytoplasm]
   Genes: Atp11c

5439. Transport of 1-Docosatetraenoyglycerophosphoethanolamine (22:4, Delta 7, 10, 13, 16)
   1-Docosatetraenoyglycerophosphoethanolamine (22:4, Delta 7, 10, 13, 16) [extracellular] => 1-Docosatetraenoyglycerophosphoethanolamine (22:4, Delta 7, 10, 13, 16) [cytoplasm]

5440. Transport of 1-Docosatetraenoyglycerophosphoethanolamine (22:4, Delta 7, 10, 13, 16) (reversible)
   1-Docosatetraenoyglycerophosphoethanolamine (22:4, Delta 7, 10, 13, 16) [cytoplasm] => 1-Docosatetraenoyglycerophosphoethanolamine (22:4, Delta 7, 10, 13, 16) [extracellular]

5441. Transport of 1-Docosahexenoylglyceroethanolamine (Delta 4, 7, 10, 13, 16, 19), Lpe (22:6)
   ATP [cytoplasm] + H2O [cytoplasm] + 1-Docosahexenoylglyceroethanolamine (Delta 4, 7, 10, 13, 16, 19), Lpe (22:6) [cytoplasm] + 133.885 prot_D6RII8 [cytoplasm] => ADP [cytoplasm] + H+ [cytoplasm] + 1-Docosahexenoylglyceroethanolamine (Delta 4, 7, 10, 13, 16, 19), Lpe (22:6) [extracellular] + Orthophosphate [cytoplasm]
   Genes: Atp11a

5442. Transport of 1-Docosahexenoylglyceroethanolamine (Delta 4, 7, 10, 13, 16, 19), Lpe (22:6), Vescicular
   1-Docosahexenoylglyceroethanolamine (Delta 4, 7, 10, 13, 16, 19), Lpe (22:6) [extracellular] => 1-Docosahexenoylglyceroethanolamine (Delta 4, 7, 10, 13, 16, 19), Lpe (22:6) [cytoplasm]

5443. Transport of 1-Docosahexenoylglyceroethanolamine (Delta 4, 7, 10, 13, 16, 19), Lpe (22:6)
   ATP [cytoplasm] + H2O [cytoplasm] + 1-Docosahexenoylglyceroethanolamine (Delta 4, 7, 10, 13, 16, 19), Lpe (22:6) [cytoplasm] + 514.533 prot_E9QKK8 [cytoplasm] => ADP [cytoplasm] + H+ [cytoplasm] + 1-Docosahexenoylglyceroethanolamine (Delta 4, 7, 10, 13, 16, 19), Lpe (22:6) [extracellular] + Orthophosphate [cytoplasm]
   Genes: Atp11c

5444. Transport of 2-Linoleoylglycerophosphoethanolamine
   ATP [cytoplasm] + H2O [cytoplasm] + 2-Linoleoylglycerophosphoethanolamine [cytoplasm] + 133.885 prot_D6RII8 [cytoplasm] => ADP [cytoplasm] + H+ [cytoplasm] + 2-Linoleoylglycerophosphoethanolamine [extracellular] + Orthophosphate [cytoplasm]
   Genes: Atp11a

5445. Transport of 2-Linoleoylglycerophosphoethanolamine, Vescicular
   2-Linoleoylglycerophosphoethanolamine [extracellular] => 2-Linoleoylglycerophosphoethanolamine [cytoplasm]

5446. Transport of 2-Linoleoylglycerophosphoethanolamine
   ATP [cytoplasm] + H2O [cytoplasm] + 2-Linoleoylglycerophosphoethanolamine [cytoplasm] + 514.533 prot_E9QKK8 [cytoplasm] => ADP [cytoplasm] + H+ [cytoplasm] + 2-Linoleoylglycerophosphoethanolamine [extracellular] + Orthophosphate [cytoplasm]
   Genes: Atp11c

5447. Transport of 1-Arachidonoyl-Sn-Glycero-3-Phosphoethanolamine
   ATP [cytoplasm] + H2O [cytoplasm] + 1-Arachidonoyl-Sn-Glycero-3-Phosphoethanolamine [cytoplasm] + 0.319857 prot_D6RII8 [cytoplasm] => ADP [cytoplasm] + H+ [cytoplasm] + 1-Arachidonoyl-Sn-Glycero-3-Phosphoethanolamine [extracellular] + Orthophosphate [cytoplasm]
   Genes: Atp11a

5448. Transport of 1-Arachidonoyl-Sn-Glycero-3-Phosphoethanolamine, Vescicular
   1-Arachidonoyl-Sn-Glycero-3-Phosphoethanolamine [extracellular] => 1-Arachidonoyl-Sn-Glycero-3-Phosphoethanolamine [cytoplasm]

5449. Transport of 1-Arachidonoyl-Sn-Glycero-3-Phosphoethanolamine
   ATP [cytoplasm] + H2O [cytoplasm] + 1-Arachidonoyl-Sn-Glycero-3-Phosphoethanolamine [cytoplasm] + 3.28313 prot_E9QKK8 [cytoplasm] => ADP [cytoplasm] + H+ [cytoplasm] + 1-Arachidonoyl-Sn-Glycero-3-Phosphoethanolamine [extracellular] + Orthophosphate [cytoplasm]
   Genes: Atp11c

5450. Transport of 1-Dihomo-Linolenoylglycerophosphoethanolamine (20:3, Delta 8, 11, 14)
   ATP [cytoplasm] + H2O [cytoplasm] + 1-Dihomo-Linolenoylglycerophosphoethanolamine (20:3, Delta 8, 11, 14) [cytoplasm] + 133.885 prot_D6RII8 [cytoplasm] => ADP [cytoplasm] + H+ [cytoplasm] + 1-Dihomo-Linolenoylglycerophosphoethanolamine (20:3, Delta 8, 11, 14) [extracellular] + Orthophosphate [cytoplasm]
   Genes: Atp11a

5451. Transport of 1-Dihomo-Linolenoylglycerophosphoethanolamine (20:3, Delta 8, 11, 14), Vescicular
   1-Dihomo-Linolenoylglycerophosphoethanolamine (20:3, Delta 8, 11, 14) [extracellular] => 1-Dihomo-Linolenoylglycerophosphoethanolamine (20:3, Delta 8, 11, 14) [cytoplasm]

5452. Transport of 1-Dihomo-Linolenoylglycerophosphoethanolamine (20:3, Delta 8, 11, 14)
   ATP [cytoplasm] + H2O [cytoplasm] + 1-Dihomo-Linolenoylglycerophosphoethanolamine (20:3, Delta 8, 11, 14) [cytoplasm] + 514.533 prot_E9QKK8 [cytoplasm] => ADP [cytoplasm] + H+ [cytoplasm] + 1-Dihomo-Linolenoylglycerophosphoethanolamine (20:3, Delta 8, 11, 14) [extracellular] + Orthophosphate [cytoplasm]
   Genes: Atp11c

5453. Transport of 1-Linoleoylglycerophosphoethanolamine (Delta 9, 12)
   ATP [cytoplasm] + H2O [cytoplasm] + 1-Linoleoylglycerophosphoethanolamine (Delta 9,12) [cytoplasm] + 133.885 prot_D6RII8 [cytoplasm] => ADP [cytoplasm] + H+ [cytoplasm] + 1-Linoleoylglycerophosphoethanolamine (Delta 9,12) [extracellular] + Orthophosphate [cytoplasm]
   Genes: Atp11a

5454. Transport of 1-Linoleoylglycerophosphoethanolamine (Delta 9, 12), Vescicular
   1-Linoleoylglycerophosphoethanolamine (Delta 9,12) [extracellular] => 1-Linoleoylglycerophosphoethanolamine (Delta 9,12) [cytoplasm]

5455. Transport of 1-Linoleoylglycerophosphoethanolamine (Delta 9, 12)
   ATP [cytoplasm] + H2O [cytoplasm] + 1-Linoleoylglycerophosphoethanolamine (Delta 9,12) [cytoplasm] + 514.533 prot_E9QKK8 [cytoplasm] => ADP [cytoplasm] + H+ [cytoplasm] + 1-Linoleoylglycerophosphoethanolamine (Delta 9,12) [extracellular] + Orthophosphate [cytoplasm]
   Genes: Atp11c

5456. Transport of 1-Palmitoylglycerophosphoethanolamine
   ATP [cytoplasm] + H2O [cytoplasm] + 1-Palmitoylglycerophosphoethanolamine [cytoplasm] + 133.885 prot_D6RII8 [cytoplasm] => ADP [cytoplasm] + H+ [cytoplasm] + 1-Palmitoylglycerophosphoethanolamine [extracellular] + Orthophosphate [cytoplasm]
   Genes: Atp11a

5457. Transport of 1-Palmitoylglycerophosphoethanolamine, Vescicular
   1-Palmitoylglycerophosphoethanolamine [extracellular] => 1-Palmitoylglycerophosphoethanolamine [cytoplasm]

5458. Transport of 1-Palmitoylglycerophosphoethanolamine
   ATP [cytoplasm] + H2O [cytoplasm] + 1-Palmitoylglycerophosphoethanolamine [cytoplasm] + 514.533 prot_E9QKK8 [cytoplasm] => ADP [cytoplasm] + H+ [cytoplasm] + 1-Palmitoylglycerophosphoethanolamine [extracellular] + Orthophosphate [cytoplasm]
   Genes: Atp11c

5459. Transport of 1-Oleoylglycerophosphoethanolamine (Delta 9)
   ATP [cytoplasm] + H2O [cytoplasm] + 1-Oleoylglycerophosphoethanolamine (Delta 9) [cytoplasm] + 133.885 prot_D6RII8 [cytoplasm] => ADP [cytoplasm] + H+ [cytoplasm] + 1-Oleoylglycerophosphoethanolamine (Delta 9) [extracellular] + Orthophosphate [cytoplasm]
   Genes: Atp11a

5460. Transport of 1-Oleoylglycerophosphoethanolamine (Delta 9), Vescicular
   1-Oleoylglycerophosphoethanolamine (Delta 9) [extracellular] => 1-Oleoylglycerophosphoethanolamine (Delta 9) [cytoplasm]

5461. Transport of 1-Oleoylglycerophosphoethanolamine (Delta 9)
   ATP [cytoplasm] + H2O [cytoplasm] + 1-Oleoylglycerophosphoethanolamine (Delta 9) [cytoplasm] + 514.533 prot_E9QKK8 [cytoplasm] => ADP [cytoplasm] + H+ [cytoplasm] + 1-Oleoylglycerophosphoethanolamine (Delta 9) [extracellular] + Orthophosphate [cytoplasm]
   Genes: Atp11c

5462. Transport of 1-Palmitoylglycerophosphocholine
   ATP [cytoplasm] + H2O [cytoplasm] + 1-Palmitoylglycerophosphocholine [cytoplasm] + 5.40067 prot_Q3TN75 [cytoplasm] => ADP [cytoplasm] + H+ [cytoplasm] + 1-Palmitoylglycerophosphocholine [extracellular] + Orthophosphate [cytoplasm]
   Genes: Abcb4

5463. Transport of 1-Palmitoylglycerophosphocholine, Vescicular
   1-Palmitoylglycerophosphocholine [extracellular] => 1-Palmitoylglycerophosphocholine [cytoplasm]

5464. Transport of 1-Palmitoylglycerophosphocholine
   ATP [cytoplasm] + H2O [cytoplasm] + 1-Palmitoylglycerophosphocholine [cytoplasm] + 37.1154 prot_Q8BPY1 [cytoplasm] => ADP [cytoplasm] + H+ [cytoplasm] + 1-Palmitoylglycerophosphocholine [extracellular] + Orthophosphate [cytoplasm]
   Genes: Abca1

5465. Transport of 1-Palmitoylglycerophosphocholine
   ATP [cytoplasm] + H2O [cytoplasm] + 1-Palmitoylglycerophosphocholine [cytoplasm] + 0.320918 prot_A0A494B9Z8 [cytoplasm] => ADP [cytoplasm] + H+ [cytoplasm] + 1-Palmitoylglycerophosphocholine [extracellular] + Orthophosphate [cytoplasm]
   Genes: Atp8b1

5466. Transport of 1-Palmitoylglycerophosphocholine
   ATP [cytoplasm] + H2O [cytoplasm] + 1-Palmitoylglycerophosphocholine [cytoplasm] + 0.0259727 prot_E9Q114 [cytoplasm] => ADP [cytoplasm] + H+ [cytoplasm] + 1-Palmitoylglycerophosphocholine [extracellular] + Orthophosphate [cytoplasm]
   Genes: Atp8b2

5467. Transport of 1-Palmitoylglycerophosphocholine
   ATP [cytoplasm] + H2O [cytoplasm] + 1-Palmitoylglycerophosphocholine [cytoplasm] + 28.9637 prot_A0A140LHF0 [cytoplasm] => ADP [cytoplasm] + H+ [cytoplasm] + 1-Palmitoylglycerophosphocholine [extracellular] + Orthophosphate [cytoplasm]
   Genes: Atp10a

5468. Xenobiotic transport
   Perillyl Alcohol [extracellular] => Perillyl Alcohol [cytoplasm]

5469. Xenobiotic transport (reversible)
   Perillyl Alcohol [cytoplasm] => Perillyl Alcohol [extracellular]

5470. Transport of 1-Stearoylglycerophosphoethanolamine
   ATP [cytoplasm] + H2O [cytoplasm] + 1-Stearoylglycerophosphoethanolamine [cytoplasm] + 1.24541 prot_D6RII8 [cytoplasm] => ADP [cytoplasm] + H+ [cytoplasm] + 1-Stearoylglycerophosphoethanolamine [extracellular] + Orthophosphate [cytoplasm]
   Genes: Atp11a

5471. Transport of 1-Stearoylglycerophosphoethanolamine, Vescicular
   1-Stearoylglycerophosphoethanolamine [extracellular] => 1-Stearoylglycerophosphoethanolamine [cytoplasm]